Isoquinoline alkaloid biosynthesis in Candidatus Kinetoplastibacterium desouzaii TCC079E
Subsystem of Path2Models BMID000000142803, a genome-scale metabolic model of Candidatus Kinetoplastibacterium desouzaii TCC079E. It holds 2 reactions and 3 genes.
The model assigns no subsystems; reactions are grouped by the KEGG pathway of their KEGG reaction, so a group may be only a fragment of its pathway. Arrows are two-way because the pipeline did not curate directions.

1. L-tyrosine:2-oxoglutarate aminotransferase (MNXR32524_i), EC 2.6.1.1, 2.6.1.5, 2.6.1.57, 2.6.1.9
   2-oxoglutarate + L-tyrosine zwitterion <-> 3-(4-hydroxyphenyl)pyruvate + L-glutamate  (intracellular)
   Genes: CDSE_0229 or CDSE_0700 or CDSE_0486
   KEGG R00734

2. L-Tyrosine:oxygen oxidoreductase (deaminating) (MNXR14134_i), EC 1.4.3.2
   H(+) + H2O + dioxygen + L-tyrosine zwitterion <-> H(+) + NH4(+) + 3-(4-hydroxyphenyl)pyruvate + hydrogen peroxide  (intracellular)
   Genes: CDSE_0229 or CDSE_0486 or CDSE_0700
   KEGG R00729